ABC transporters - Undibacterium sp. YM2
KEGG pathway uny02010
Organism: Undibacterium sp. YM2 (Prokaryotes > Bacteria > Betaproteobacteria > Undibacterium)
Genes are placed on KEGG's reference pathway by orthology. The organism may not use every step.
Only part of this genome's gene assignments is listed here.
Class: Environmental Information Processing > Membrane transport

The ATP-binding cassette (ABC) transporters form one of the largest known protein families, and are widespread in bacteria, archaea, and eukaryotes. They couple ATP hydrolysis to active transport of a wide variety of substrates such as ions, sugars, lipids, sterols, peptides, proteins, and drugs. The structure of a prokaryotic ABC transporter usually consists of three components; typically two integral membrane proteins each having six transmembrane segments, two peripheral proteins that bind and hydrolyze ATP, and a periplasmic (or lipoprotein) substrate-binding protein. Many of the genes for the three components form operons as in fact observed in many bacterial and archaeal genomes. On the other hand, in a typical eukaryotic ABC transporter, the membrane spanning protein and the ATP-binding protein are fused, forming a multi-domain protein with the membrane-spanning domain (MSD) and the nucleotide-binding domain (NBD).

Interactions and regulation (reference wiring, genes placed by orthology):
- Sulfate/Thiosulfate is linked to sbp (relation type not given).
- Orthophosphate is linked to the complex of pstA + pstC + pstS (relation type not given).
- Nitrate/Nitrite/Cyanate is linked to nrtC (relation type not given).
- Orthophosphoric monoester is linked to the complex of phnC2/phnC1 + phnD/UNDYM_3263 [phnD] (relation type not given).
- Taurine is linked to tauB (relation type not given).
- Alkanesulfonate is linked to the complex of ssuB1 + UNDYM_5012 [ssuA]/UNDYM_5013 [ssuA] (relation type not given).
- L-Glutamate/L-Aspartate is linked to the complex of gltL + UNDYM_4788 [gltJ] (relation type not given).
- Sodium cation is linked to natA (relation type not given).
- Fe3+ is linked to UNDYM_5618 [afuB] (relation type not given).
- Molybdate is linked to modA (relation type not given).
- Lipoprotein is linked to UNDYM_1046 [lolC_E_F] (relation type not given).
- Lipopolysaccharide is linked to UNDYM_3023 [lptG] (relation type not given).
- Maltose/Maltodextrin is linked to UNDYM_0130 [msmX] (relation type not given).
- Galactose oligosaccharide/Cyclomaltodextrin/Maltodextrin is linked to UNDYM_0130 [msmX] (relation type not given).
- L-Valine/L-Leucine/L-Isoleucine is linked to the complex of UNDYM_2060 [livF]/UNDYM_5294 [livF] + UNDYM_1301 [livK] group (UNDYM_1301 [livK], UNDYM_1684 [livK], UNDYM_4131 [livK], UNDYM_5116 [livK], UNDYM_5867 [livK]) (relation type not given).
- Melibiose/Raffinose/Isomaltotriose is linked to UNDYM_0130 [msmX] (relation type not given).
- Mannitol/D-Sorbitol is linked to UNDYM_0130 [msmX] (relation type not given).
- D-Methionine is linked to the complex of metN + metQ-2/UNDYM_4844 [metQ] (relation type not given).
- Sucrose/Maltose/alpha,alpha-Trehalose is linked to UNDYM_0130 [msmX] (relation type not given).
- Dipeptide/Heme/5-Aminolevulinate is linked to the complex of dppF + dppD + dppB + dppA (relation type not given).
- Cellobiose is linked to UNDYM_0130 [msmX] (relation type not given).
- Chitobiose is linked to UNDYM_1500 [chiG] (relation type not given).
- alpha-1,5-L-Arabinobiose/alpha-1,5-L-Arabinotriose/alpha-1,5-L-Arabinotetraose is linked to UNDYM_0130 [msmX] (relation type not given).
- Chitobiose is linked to UNDYM_0130 [msmX] (relation type not given).
- Phospholipid is linked to UNDYM_0413 [mlaF]/UNDYM_4371 [mlaF] (relation type not given).
- D-Glucose/D-Mannose is linked to the complex of UNDYM_0130 [msmX] + UNDYM_0128 [gtsB] + UNDYM_0127 [gtsA] (relation type not given).
- Adenosine/Inosine/Uridine is linked to UNDYM_5895 [nupC] (relation type not given).
- L-Arabinose is linked to the complex of araG + araH + araF (relation type not given).
- D-Rhamnose is linked to rbsA (relation type not given).
- sn-Glycerol 3-phosphate is linked to the complex of ugpC + ugpE + ugpB (relation type not given).

Genes:
- UNDYM_2060: ABC transporter ATP-binding protein [K01996]
- UNDYM_5294: ABC transporter ATP-binding protein [K01996]
- UNDYM_1301: branched chain amino acid ABC transporter substrate-binding protein [K01999]
- UNDYM_1684: hypothetical protein [K01999]
- UNDYM_4131: branched chain amino acid ABC transporter substrate-binding protein [K01999]
- UNDYM_5116: binding-protein-dependent transporter [K01999]
- UNDYM_5867: branched-chain amino acid ABC transporter substrate-binding protein [K01999]
- UNDYM_5618: spermidine/putrescine ABC transporter permease [K02011]
- modA (UNDYM_4580): molybdate ABC transporter substrate-binding protein [K02020]
- pstC (UNDYM_3183): phosphate transport system permease protein [K02037]
- pstA (UNDYM_3182): phosphate transport system permease protein [K02038]
- pstS (UNDYM_3184): phosphate transport system substrate-binding protein [K02040]
- pstS (UNDYM_3192): phosphate transport system substrate-binding protein [K02040]
- phnC2 (UNDYM_0284): phosphonate transport system ATP-binding protein [K02041; EC 7.3.2.2]
- phnC1 (UNDYM_3264): phosphonate transport system ATP-binding protein [K02041; EC 7.3.2.2]
- phnD (UNDYM_0285): phosphonate transport system substrate-binding protein [K02044]
- UNDYM_3263: phosphonate transport system substrate-binding protein [K02044]
- phnD (UNDYM_4946): phosphonate transport system substrate-binding protein [K02044]
- sbp (UNDYM_3153): sulfate/thiosulfate transport system substrate-binding protein [K02048]
- UNDYM_0413: ABC transporter ATP-binding protein [K02065]
- UNDYM_4371: ABC transporter ATP-binding protein [K02065]
- metN (UNDYM_3147): methionine import ATP-binding protein MetN [K02071]
- metQ-2 (UNDYM_3145): D-methionine transport system substrate-binding protein [K02073]
- UNDYM_4844: D-methionine transport system substrate-binding protein [K02073]
- ugpB (UNDYM_0910): sn-glycerol 3-phosphate transport system substrate-binding protein [K05813]
- ugpE (UNDYM_0912): sn-glycerol 3-phosphate transport system permease protein [K05815]
- ugpC (UNDYM_0913): sn-glycerol 3-phosphate transport system ATP-binding protein [K05816; EC 7.6.2.10]
- natA (UNDYM_0618): sodium transport system ATP-binding protein [K09697; EC 7.2.2.4]
- UNDYM_1046: hypothetical protein [K09808]
- ftsE (UNDYM_4982): cell division transport system ATP-binding protein [K09812]
- UNDYM_4788: glutamate ABC transporter permease [K10003]
- gltL (UNDYM_4786): glutamate/aspartate transport system ATP-binding protein [K10004; EC 7.4.2.1]
- UNDYM_0130: ABC transporter ATP-binding protein [K10112; EC 7.5.2.-]
- araF (UNDYM_2680): L-arabinose transport system substrate-binding protein [K10537]
- araH (UNDYM_2678): L-arabinose transport system permease protein [K10538]
- araG (UNDYM_2679): L-arabinose transport system ATP-binding protein [K10539; EC 7.5.2.12]
- rbsA (UNDYM_2669): rhamnose transport system ATP-binding protein [K10562; EC 7.5.2.-]
- tauB (UNDYM_4823): taurine transport system ATP-binding protein [K10831; EC 7.6.2.7]
- UNDYM_3023: LPS export ABC transporter permease LptG [K11720]
- dppA (UNDYM_2426): dipeptide transport system substrate-binding protein [K12368]
- dppB (UNDYM_2425): dipeptide transport system permease protein [K12369]
- dppD (UNDYM_2423): dipeptide transport system ATP-binding protein [K12371]
- dppF (UNDYM_2422): dipeptide transport system ATP-binding protein [K12372]
- aprD (UNDYM_5243): ATP-binding cassette, subfamily C, type I secretion system permease/ATPase [K12536]
- UNDYM_5012: sulfonate ABC transporter substrate-binding protein [K15553]
- UNDYM_5013: sulfonate ABC transporter substrate-binding protein [K15553]
- ssuB1 (UNDYM_4849): sulfonate transport system ATP-binding protein [K15555; EC 7.6.2.14]
- ssuB1 (UNDYM_5009): sulfonate transport system ATP-binding protein [K15555; EC 7.6.2.14]
- nrtC (UNDYM_1146): nitrate/nitrite transport system ATP-binding protein [K15578; EC 7.3.2.4]
- UNDYM_1500: ABC transporter permease [K17246]
- UNDYM_0127: sugar ABC transporter substrate-binding protein [K17315]
- UNDYM_0128: ABC transporter permease [K17316]
- mdl (UNDYM_0502): ATP-binding cassette, subfamily B, multidrug efflux pump [K18889]
- cysP (UNDYM_5015): sulfate/thiosulfate transport system substrate-binding protein [K23163]
- UNDYM_5895: ABC transporter permease [K23536]
